Path2Models BMID000000141767: Biosynthesis of unsaturated fatty acids
Organism: Thermosipho melanesiensis (strain BI429 / DSM 12029)
5 reactions and 4 genes.
The model assigns no subsystems; reactions are grouped by the KEGG pathway of their KEGG reaction, so a group may be only a fragment of its pathway. Arrows are two-way because the pipeline did not curate directions.

- H2O + (2E)-Octadecenoyl-[acp] <-> 3-Hydroxyoctadecanoyl-[acp] in the intracellular. R07764 (EC 4.2.1.134), encoded by Tmel_1586.
- H(+) + 3-Oxostearoyl-[acp] + NADPH <-> 3-Hydroxyoctadecanoyl-[acp] + NADP(+) in the intracellular. R07763 (EC 1.1.1.100), encoded by Tmel_1835.
- H(+) + 3-oxooctadecanoyl-CoA(4-) + NADPH <-> 3-hydroxyoctadecanoyl-CoA(4-) + NADP(+) in the intracellular. R07759 (EC 1.1.1.-, 1.1.1.211, 1.1.1.330), encoded by Tmel_1835.
- CO(2) + 3-Oxostearoyl-[acp] + holo-[acyl-carrier protein] <-> carboxyacetyl-[acyl-carrier protein] + palmitoyl-[acyl-carrier protein] in the intracellular. R07762 (EC 2.3.1.179, 2.3.1.199, 2.3.1.41), encoded by Tmel_1585.
- H(+) + NADH(2-) + (2E)-Octadecenoyl-[acp] <-> Octadecanoyl-[acyl-carrier protein] + NAD(+) in the intracellular. R07765 (EC 1.3.1.93), encoded by Tmel_1587.